1163743.3 (emmamglass/PATHGENN): Porphyrin and chlorophyll metabolism
Organism: Helicobacter pylori HUP-B14
20 reactions and 21 genes.
The model file names no subsystems; reactions are grouped by the subsystem or pathway that their identifiers have in BiGG, VMH, KEGG or MetaCyc, so a group may be only a fragment of its pathway.
Gene identifiers with a prefix, such as hcn:HPB14_03655, appear to be sequence matches in KEGG and can belong to other species.

- UroporphyrinogenI + 4 H+ -> CoproporphyrinogenI + 4 CO2 in the cytosol. RXN-10642 (EC 4.1.1.37), encoded by hcn:HPB14_03655.
- O2 + 4 Fe2+ + 4 H+ <-> 4 fe3 + 2 H2O in the cytosol. Ferroxidase, Iron Ii:Oxygen Oxidoreductase (EC 1.16.3.1), encoded by saci:Sinac_7157.
- Protoporphyrin + Fe2+ <-> Heme + 2 H+ in the cytosol. FCLT (EC 4.99.1.1), encoded by hcn:HPB14_05030.
- Dimethylbenzimidazole + Nicotinate ribonucleotide <-> alpha-Ribazole 5'-phosphate + H+ + Niacin in the cytosol. CobT (EC 2.4.2.21), encoded by bpsa:BBU_1201.
- Mg-Protoporphyrin IX 13-monomethyl ester + H2O + A <-> 13(1)-Hydroxy-Mg-protoporphyrin IX 13-monomethyl ester + AH2 in the cytosol. rxn11665, encoded by mxa:MXAN_4597 or eac:EAL2_c06740.
- 13(1)-Hydroxy-Mg-protoporphyrin IX 13-monomethyl ester + A <-> 13(1)-Oxo-Mg-protoporphyrin IX 13-monomethyl ester + AH2 in the cytosol. rxn11666, encoded by mxa:MXAN_4597 or eac:EAL2_c06740.
- 13(1)-Oxo-Mg-protoporphyrin IX 13-monomethyl ester + A <-> Divinylprotochlorophyllide + AH2 in the cytosol. rxn11667, encoded by mxa:MXAN_4597 or eac:EAL2_c06740.
- Cobalt-precorrin 5B + S-Adenosyl-L-methionine <-> Cobalt-precorrin 6 + S-Adenosyl-homocysteine + H+ in the cytosol. S-Adenosyl-L-Methionine:Cobalt-Precorrin-5B (C1)-Methyltransferase (EC 2.1.1.195), encoded by pth:PTH_0951 or fpra:CG447_11805.
- S-Adenosyl-L-methionine + Cobalt-precorrin 6B <-> Cobalt-precorrin 7 + S-Adenosyl-homocysteine + H+ in the cytosol. rxn07588 (EC 2.1.1.-, 2.1.1.132), encoded by pbq:C3V37_02295.
- Co2+ + Sirohydrochlorin <-> Cobalt-precorrin 2 + 2 H+ in the cytosol. Anaerobic Cobalt Chelatase (EC 4.99.1.3), encoded by kal:KALB_1452.
- Protochlorophyllide + H2O + ATP + H+ <-> Chlorophyllide + ADP + Phosphate in the cytosol. Atp-Dependent Ferredoxin:Protochlorophyllide-A 7,8-Oxidoreductase (EC 1.18.-.-, 1.3.7.7), encoded by cph:Cpha266_2386.
- Mg + H2O + ATP + Protoporphyrin <-> Mg-protoporphyrin IX + ADP + Phosphate + 3 H+ in the cytosol. Magnesium-protoporphyrin IX chelatase (EC 6.6.1.1), encoded by stq:Spith_1491.
- UroporphyrinogenIII + 4 H+ -> CoproporphyrinogenIII + 4 CO2 in the cytosol. Uroporphyrinogen Iii Decarboxylase (EC 4.1.1.37), encoded by hcn:HPB14_03655.
- 2 S-Adenosyl-L-methionine + CoproporphyrinogenIII <-> ProtoporphyrinogenIX + 2 5'-Deoxyadenosine + 2 CO2 + 2 L-Methionine in the cytosol. Coproporphyrinogen-Iii:S-Adenosyl-L-Methionine Oxidoreductase(Decarboxylating) (EC 1.3.98.3, 1.3.99.22), encoded by hcn:HPB14_03345 or hph:HPLT_06135.
- L-Glutamyl-tRNA-Glu + NADPH + H+ <-> L-Glutamate1-semialdehyde + tRNA-Glu + NADP in the cytosol. L-Glutamate-Semialdehyde: Nadp+ Oxidoreductase(L-Glutamyl-Trna(Glu)-Forming) (EC 1.2.1.70), encoded by hcn:HPB14_01180.
- L-Glutamate1-semialdehyde <-> 5-Aminolevulinate in the cytosol. (S)-4-Amino-5-oxopentanoate 4,5-aminomutase (EC 5.4.3.8), encoded by hcn:HPB14_01515.
- 2 5-Aminolevulinate -> Porphobilinogen + 2 H2O + H+ in the cytosol. 5-Aminolevulinate hydro-lyase(adding 5-aminolevulinate and (EC 4.2.1.24), encoded by hcn:HPB14_00785.
- H2O + 4 Porphobilinogen -> Hydroxymethylbilane + 4 NH3 in the cytosol. (4-[2-carboxyethyl]-3-[carboxymethyl]pyrrol-2-yl)methyltransferase (hydrolysing) (EC 2.5.1.61, 4.3.1.8), encoded by hcn:HPB14_01170.
- Hydroxymethylbilane <-> H2O + UroporphyrinogenIII in the cytosol. Hydroxymethylbilane hydro-lyase(cyclizing) (EC 4.2.1.75), encoded by hcn:HPB14_05800.
- ATP + L-Glutamate + tRNA-Glu <-> PPi + AMP + H+ + L-Glutamyl-tRNA-Glu in the cytosol. Glutamate--Trna Ligase (EC 6.1.1.17, 6.1.1.24), encoded by hcn:HPB14_02210 or hcn:HPB14_03455.